# Benzoate degradation - Bradyrhizobium sp. I71
KEGG pathway brai00362
Organism: Bradyrhizobium sp. I71 (Prokaryotes > Bacteria > Alphaproteobacteria > Bradyrhizobium)
Genes are placed on KEGG's reference pathway by orthology. The organism may not use every step.
Only part of this genome's gene assignments is listed here.
Class: Metabolism > Xenobiotics biodegradation and metabolism

[Reactions]
- 2-Oxo-2,3-dihydrofuran-5-acetate => 3-Oxoadipate. 2-Oxo-2,3-dihydrofuran-5-acetate + H2O <=> 3-Oxoadipate (R02991, EC 3.1.1.24). Catalysed by 3-oxoadipate enol-lactonase: pcaD (FJV43_04410).
- Catechol => 2-Hydroxymuconate semialdehyde. Catechol + Oxygen <=> 2-Hydroxymuconate semialdehyde (R00816, EC 1.13.11.2). Catalysed by catechol 2,3-dioxygenase: FJV43_14950.
- 2-Maleylacetate => 3-Oxoadipate. 3-Oxoadipate + NAD+ <=> 2-Maleylacetate + NADH + H+ (R02988, EC 1.3.1.32). Catalysed by maleylacetate reductase: FJV43_15070, FJV43_30180.
- 3-Oxoadipyl-CoA => Succinyl-CoA + Acetyl-CoA. Succinyl-CoA + Acetyl-CoA <=> CoA + 3-Oxoadipyl-CoA (R00829, EC 2.3.1.174). Catalysed by 3-oxoadipyl-CoA thiolase: pcaF (FJV43_15415).
- 2-Maleylacetate => 3-Oxoadipate. 3-Oxoadipate + NADP+ <=> 2-Maleylacetate + NADPH + H+ (R02989, EC 1.3.1.32). Catalysed by maleylacetate reductase: FJV43_15070, FJV43_30180.
- 3,4-Dihydroxybenzoate => 3-Carboxy-cis,cis-muconate. 3,4-Dihydroxybenzoate + Oxygen <=> 3-Carboxy-cis,cis-muconate (R01631, EC 1.13.11.3). Catalysed by protocatechuate 3,4-dioxygenase, alpha subunit: pcaG (FJV43_15405), pcaG (FJV43_24475); protocatechuate 3,4-dioxygenase, beta subunit: pcaH (FJV43_15410), pcaH (FJV43_24470).
- 2-Carboxy-2,5-dihydro-5-oxofuran-2-acetate <=> 2-Oxo-2,3-dihydrofuran-5-acetate. 2-Carboxy-2,5-dihydro-5-oxofuran-2-acetate <=> 2-Oxo-2,3-dihydrofuran-5-acetate + CO2 (R03470, EC 4.1.1.44). Catalysed by 4-carboxymuconolactone decarboxylase: FJV43_31565.
- Parapyruvate => Pyruvate. Parapyruvate <=> 2 Pyruvate (R00008, EC 4.1.3.17). Catalysed by 4-hydroxy-4-methyl-2-oxoglutarate aldolase: FJV43_32435.
- 4-Hydroxybenzoate <=> 3,4-Dihydroxybenzoate. 4-Hydroxybenzoate + Oxygen + NADPH + H+ <=> 3,4-Dihydroxybenzoate + NADP+ + H2O (R01298, EC 1.14.13.2). Catalysed by p-hydroxybenzoate 3-monooxygenase: pobA (FJV43_12710), pobA (FJV43_24490).
- 4-Hydroxybenzoyl-CoA => 4-Hydroxybenzoate. 4-Hydroxybenzoyl-CoA + H2O <=> 4-Hydroxybenzoate + CoA (R01301, EC 3.1.2.23). Catalysed by 4-hydroxybenzoyl-CoA thioesterase: FJV43_12755.
- Benzoyl-CoA => 2,3-Epoxy-2,3-dihydrobenzoyl-CoA. Benzoyl-CoA + NADPH + H+ + Oxygen <=> 2,3-Epoxy-2,3-dihydrobenzoyl-CoA + NADP+ + H2O (R09555, EC 1.14.13.208). Catalysed by benzoyl-CoA 2,3-epoxidase subunit B: boxB (FJV43_14660).
- Pimeloyl-CoA => 6-Carboxyhex-2-enoyl-CoA. Pimeloyl-CoA + NAD+ <=> 6-Carboxyhex-2-enoyl-CoA + NADH + H+ (R05311, EC 1.3.1.62). Catalysed by pimeloyl-CoA dehydrogenase small subunit: pimD (FJV43_12565).
- 2-Pyrone-4,6-dicarboxylate => (1E)-4-Oxobut-1-ene-1,2,4-tricarboxylate. 2-Pyrone-4,6-dicarboxylate + H2O <=> (1E)-4-Oxobut-1-ene-1,2,4-tricarboxylate (R04277, EC 3.1.1.57). Catalysed by 2-pyrone-4,6-dicarboxylate lactonase: FJV43_32425.
- (1E)-4-Oxobut-1-ene-1,2,4-tricarboxylate => 4-Carboxy-4-hydroxy-2-oxoadipate. 4-Carboxy-4-hydroxy-2-oxoadipate <=> (1E)-4-Oxobut-1-ene-1,2,4-tricarboxylate + H2O (R04478, EC 4.2.1.83). Catalysed by 4-oxalomesaconate hydratase: FJV43_32430.
- 4-Carboxy-4-hydroxy-2-oxoadipate <=> Oxaloacetate + Pyruvate (R00350, EC 4.1.3.17). Catalysed by 4-hydroxy-4-methyl-2-oxoglutarate aldolase: FJV43_32435.
- 3-Sulfocatechol => 2-Hydroxymuconate. 3-Sulfocatechol + Oxygen + H2O <=> 2-Hydroxymuconate + Sulfite (R07795, EC 1.13.11.2). Catalysed by catechol 2,3-dioxygenase: FJV43_14950.
